Pathway: RNA polymerase - Buchnera aphidicola BCc
KEGG pathway bcc03020
Organism: Buchnera aphidicola BCc (Prokaryotes > Bacteria > Enterobacteria > Buchnera)
Projected from a reference pathway through KEGG orthologs, so not all of it need apply to this organism.
Class: Genetic Information Processing > Transcription

Genes:
  rpoB (BCc_019): RNA polymerase, b subunit [K03043; EC 2.7.7.6]
  rpoC (BCc_018): RNA polymerase, b' subunit [K03046; EC 2.7.7.6]
  rpoA (BCc_316): RNA polymerase, a subunit [K03040; EC 2.7.7.6]
